Urea cycle in Staphylococcus aureus M1036
Subsystem of AGORA2 Staphylococcus aureus M1036, a genome-scale metabolic model of Staphylococcus aureus M1036, version 2.01. It holds 6 reactions and 7 genes.

1. N-acetylglutamate synthase, EC 2.3.1.1
   Acetyl-CoA + L-glutamate => N-acetyl-L-glutamate(2-) + CoA + H+  (cytosol)
   Genes: 1158711.3.2473_19_1.peg or 1158711.3.2473_19_1.peg

2. Acetylornithine deacetylase, reversible, EC 3.5.1.14, 3.5.1.16
   N(2)-acetyl-L-ornithine + H2O <=> Acetate + Ornithine  (cytosol)
   Genes: 1158711.3.2475.peg or 1158711.3.448_8.peg

3. ornithine carbamoyltransferase, EC 2.1.3.3
   Carbamoyl phosphate + Ornithine <=> L-citrulline + H+ + phosphate  (cytosol)
   Genes: 1158711.3.2218_21.peg or 1158711.3.708_21.peg

4. N-acetyl-g-glutamyl-phosphate reductase, EC 1.2.1.38
   2-acetamido-5-oxopentanoate + NADP+ + phosphate <=> N-acetyl-L-gamma-glutamyl phosphate(3-) + H+ + NADPH  (cytosol)
   Genes: 1158711.3.2472.peg

5. Arginase, EC 3.5.3.1
   L-arginine + H2O => Ornithine + Urea  (cytosol)
   Genes: U59_RS13120

6. Spermidine Synthase, EC 2.5.1.16
   S-Adenosylmethioninamine + Putrescine => 5-Methylthioadenosine + H+ + Spermidine  (cytosol)